Arginine and proline metabolism in Acinetobacter baumannii MDR ZJ06
Subsystem of AGORA2 Acinetobacter baumannii MDR ZJ06, a genome-scale metabolic model of Acinetobacter baumannii MDR ZJ06, version 2.01. It holds 26 reactions and 30 genes.

reaction | equation | compartment | EC | gene rule | PMID
4HPROI: trans-4-Hydroxy-L-proline 2-epimerase | trans-4-hydroxy-L-proline ⇌ cis-4-Hydroxy-D-proline | cytosol | 5.1.1.8 | ABZJ_RS07375 | -
4HPROOX: cis-4-Hydroxy-D-proline:oxygen oxidoreductase (deaminating) | cis-4-Hydroxy-D-proline + O2 → 1-Pyrroline-4-hydroxy-2-carboxylate + Hydrogen peroxide + H+ | cytosol | 1.4.3.3 | ABZJ_RS07380 | -
1P4H2CBXLAH: 1-Pyrroline-4-hydroxy-2-carboxylate aminohydrolase (decyclizing) | 1-Pyrroline-4-hydroxy-2-carboxylate + H2O + H+ ⇌ 2,5-Dioxopentanoate + Ammonium | cytosol | 3.5.4.22 | ABZJ_RS07360 | -
5DOAN: 5-deoxyadenosine nuclosidase | 5-Deoxyadenosine + H2O → 5-deoxyribose + Adenine | cytosol | - | - | -
ACGK: acetylglutamate kinase | N-acetyl-L-glutamate(2-) + ATP → N-acetyl-L-gamma-glutamyl phosphate(3-) + ADP | cytosol | 2.7.2.8 | 497978.4.689_19_1.peg | -
ACOTA: acetylornithine transaminase | N(2)-acetyl-L-ornithine + 2-Oxoglutarate ⇌ 2-acetamido-5-oxopentanoate + L-glutamate | cytosol | 2.6.1.11 | 497978.4.2134_7.peg | -
GLU5K: glutamate 5-kinase | ATP + L-glutamate → ADP + L-Glutamate 5-phosphate | cytosol | 2.7.2.11 | 497978.4.2858.peg | -
G5SDr: Glutamate-5-semialdehyde dehydrogenase, reversible | L-Glutamate 5-phosphate + H+ + NADPH ⇌ L-Glutamate 5-semialdehyde + NADP+ + phosphate | cytosol | 1.2.1.41 | 497978.4.530.peg | -
ADMDC: Adenosylmethionine Decarboxylase | S-Adenosyl-L-methionine + H+ → S-Adenosylmethioninamine + CO2 | cytosol | 4.1.1.50 | - | -
ALPHNH: allophanate hydrolase | Allophanate + H2O + 3 H+ → 2 CO2 + 2 Ammonium | cytosol | 3.5.1.54 | ABZJ_RS07185 | -
ARGDA: Arginine deiminase | L-arginine + H2O → L-citrulline + Ammonium | cytosol | 3.5.3.6 | - | -
AST: Arginine succinyltransferase | L-arginine + Succinyl-CoA → CoA + H+ + N2-Succinyl-L-arginine | cytosol | 2.3.1.109 | ABZJ_RS17400 | -
SADH: Succinylarginine dihydrolase | 2 H2O + 2 H+ + N2-Succinyl-L-arginine → CO2 + 2 Ammonium + N2-Succinyl-L-ornithine | cytosol | 2.6.1.69 | ABZJ_RS17390 | -
SOTA: Succinylornithine transaminase | 2-Oxoglutarate + N2-Succinyl-L-ornithine → L-glutamate + N2-Succinyl-L-glutamate 5-semialdehyde | cytosol | 2.6.1.81 | ABZJ_RS17405 | -
SGSAD: Succinylglutamic semialdehyde dehydrogenase | H2O + NAD+ + N2-Succinyl-L-glutamate 5-semialdehyde → 2 H+ + NADH + N2-Succinyl-L-glutamate | cytosol | 1.2.1.71 | ABZJ_RS17395 | -
SGDS: Succinylglutamate desuccinylase | H2O + N2-Succinyl-L-glutamate → L-glutamate + Succinate | cytosol | 3.5.1.96 | ABZJ_RS17385 | -
CBMKr: Carbamate kinase | ATP + CO2 + Ammonium ⇌ ADP + Carbamoyl phosphate + 2 H+ | cytosol | 2.7.2.2 | - | -
EHGLAT: L-Erythro-4-Hydroxyglutamate:2-Oxoglutarate Aminotransferase | 2-Oxoglutarate + erythro-4-hydroxy-L-glutamate(1-) → 4-hydroxy-2-oxoglutarate(2-) + L-glutamate | cytosol | 2.6.1.1 | ABZJ_RS08000 or ABZJ_RS18920 or ABZJ_RS01215 or ABZJ_RS08240 or ABZJ_RS14615 | -
DDPGA: 2-dehydro-3-deoxy-phosphogluconate aldolase | 4-hydroxy-2-oxoglutarate(2-) ⇌ glyoxylate + Pyruvate | cytosol | 4.1.2.14 | ABZJ_RS02725 and ABZJ_RS02725 | -
MTAN: methylthioadenosine nucleosidase | 5-Methylthioadenosine + H2O → 5-Methylthio-D-ribose + Adenine | cytosol | 3.2.2.16 | ABZJ_RS00260 and ABZJ_RS00260 | -
ORNTA: ornithine transaminase | 2-Oxoglutarate + Ornithine → L-Glutamate 5-semialdehyde + L-glutamate | cytosol | 2.6.1.13 | - | -
P5CRyr: L-ProlineNADP+ 5-oxidoreductase | NADP+ + L-proline ⇌ 1-Pyrroline-5-carboxylate + 2 H+ + NADPH | cytosol | 1.5.1.2 | ABZJ_RS06840 or ABZJ_RS03315 | -
PRO1x: L-ProlineNAD+ 5-Oxidoreductase | NAD+ + L-proline → 1-Pyrroline-5-carboxylate + 2 H+ + NADH | cytosol | 1.5.1.2, 1.5.99.8 | ABZJ_RS03315 or ABZJ_RS06840 | -
PROD2: Proline Dehydrogenase | FAD + L-proline → 1-Pyrroline-5-carboxylate + FADH2 + H+ | cytosol | 1.5.-.-, 1.5.99.8 | ABZJ_RS08580 | -
PROD3: Proline dehydrogenase (trans-4-Hydroxy-L-proline) | trans-4-hydroxy-L-proline + FAD ⇌ L-1-Pyrroline-3-hydroxy-5-carboxylate + FADH2 + H+ | cytosol | 1.5.99.8 | ABZJ_RS08580 | -
UREA: urease | H2O + 2 H+ + Urea → CO2 + 2 Ammonium | cytosol | 3.5.1.5 | (ABZJ_RS05660 and ABZJ_RS05665 and ABZJ_RS05670) or (ABZJ_RS05655 and ABZJ_RS05685 and ABZJ_RS05680 and ABZJ_RS05675) | -

Genes: ABZJ_RS07360, ABZJ_RS07375, ABZJ_RS07380, 497978.4.689_19_1.peg, 497978.4.2134_7.peg, ABZJ_RS07185, ABZJ_RS17400, ABZJ_RS02725, ABZJ_RS08000, ABZJ_RS18920, ABZJ_RS01215, ABZJ_RS08240, ABZJ_RS14615, 497978.4.530.peg, 497978.4.2858.peg, ABZJ_RS00260, ABZJ_RS06840, ABZJ_RS03315, ABZJ_RS08580, ABZJ_RS17390, ABZJ_RS17385, ABZJ_RS17395, ABZJ_RS17405, ABZJ_RS05660, ABZJ_RS05665, ABZJ_RS05670, ABZJ_RS05655, ABZJ_RS05685, ABZJ_RS05680, ABZJ_RS05675